Path2Models BMID000000140899: Pentose phosphate pathway
Organism: Streptococcus suis (strain SC84)
25 reactions and 41 genes.
The model assigns no subsystems; reactions are grouped by the KEGG pathway of their KEGG reaction, so a group may be only a fragment of its pathway. Arrows are two-way because the pipeline did not curate directions.

reaction | equation | compartment | EC | gene rule | PMID
D-fructose-1,6-bisphosphate D-glyceraldehyde-3-phosphate-lyase (glycerone-phosphate-forming) | D-fructofuranose 1,6-bisphosphate(4-) <=> D-glyceraldehyde 3-phosphate + glycerone phosphate | intracellular | 4.1.2.13 | SSUSC84_0300 or MetaCyc_GJFC_339_MONOMER | -
2-dehydro-3-deoxy-D-gluconate-6-phosphate D-glyceraldehyde-3-phosphate-lyase | pyruvate + D-glyceraldehyde 3-phosphate <=> 2-dehydro-3-deoxy-6-phosphonato-D-gluconate(3-) | intracellular | 4.1.2.-, 4.1.2.14 | SSUSC84_1042 or SSUSC84_1094 or MetaCyc_GJFC_1158_MONOMER | -
ATP:2-dehydro-3-deoxy-D-gluconate 6-phosphotransferase | H(+) + 2-dehydro-3-deoxy-6-phosphonato-D-gluconate(3-) + ADP <=> ATP + 2-dehydro-3-deoxy-D-gluconate | intracellular | 2.7.1.45 | SSUSC84_1045 or SSUSC84_1095 or MetaCyc_GJFC_1109_MONOMER | -
6-Phospho-D-gluconate hydro-lyase(2-dehydro-3-deoxy-6-phospho-D-gluconate-forming) | H2O + 2-dehydro-3-deoxy-6-phosphonato-D-gluconate(3-) <=> 6-phosphonatooxy-D-gluconate | intracellular | 4.2.1.12 | MetaCyc_GJFC_1784_MONOMER | -
6-phospho-D-gluconate:NADP+ 2-oxidoreductase (decarboxylating) | CO(2) + D-ribulose 5-phosphate(2-) + NADPH <=> 6-phosphonatooxy-D-gluconate + NADP(+) | intracellular | 1.1.1.-, 1.1.1.44 | SSUSC84_1567 or MetaCyc_GJFC_1640_MONOMER | -
6-Phospho-D-glucono-1,5-lactone lactonohydrolase | H2O + 6-O-phosphono-D-glucono-1,5-lactone <=> H(+) + 6-phosphonatooxy-D-gluconate | intracellular | 3.1.1.31 | SSUSC84_1345 or MetaCyc_GJFC_1127_MONOMER | -
ATP:D-Gluconate 6-phosphotransferase | H(+) + 6-phosphonatooxy-D-gluconate + ADP <=> ATP + D-gluconate | intracellular | 2.7.1.12 | MetaCyc_GJFC_703_MONOMER | -
D-Glucono-1,5-lactone lactonohydrolase | H2O + D-glucono-1,5-lactone <=> H(+) + D-gluconate | intracellular | 3.1.1.17 | - | -
D-glucose-6-phosphate:NADP+ 1-oxidoreductase | H(+) + 6-O-phosphono-D-glucono-1,5-lactone + NADPH <=> NADP(+) + beta-D-glucose 6-phosphate(2-) | intracellular | 1.1.1.49 | SSUSC84_1063 or MetaCyc_GJFC_1127_MONOMER | -
alpha-D-Glucose 6-phosphate ketol-isomerase | alpha-D-glucose 6-phosphate(2-) <=> beta-D-glucose 6-phosphate(2-) | intracellular | 5.1.3.15, 5.3.1.9 | SSUSC84_1858 | -
2-deoxy-D-ribose-5-phosphate acetaldehyde-lyase (D-glyceraldehyde-3-phosphate-forming) | D-glyceraldehyde 3-phosphate + acetaldehyde <=> 2-deoxy-D-ribofuranose 5-phosphate(2-) | intracellular | 4.1.2.4 | SSUSC84_0977 or MetaCyc_GJFC_1042_MONOMER | -
2-deoxy-D-ribose 1-phosphate 1,5-phosphomutase | 2-deoxy-alpha-D-ribose 1-phosphate(2-) <=> 2-deoxy-D-ribofuranose 5-phosphate(2-) | intracellular | 5.4.2.7 | SSUSC84_1299 or MetaCyc_GJFC_1369_MONOMER | -
Sedoheptulose-7-phosphate:D-glyceraldehyde-3-phosphate glycolaldehyde transferase | sedoheptulose 7-phosphate(2-) + D-glyceraldehyde 3-phosphate <=> D-xylulose 5-phosphate(2-) + D-ribose 5-phosphate | intracellular | 2.2.1.1 | SSUSC84_0173 or SSUSC84_0174 or SSUSC84_1861 or MetaCyc_GJFC_210_MONOMER or MetaCyc_GJFC_211_MONOMER or MetaCyc_GJFC_1938_MONOMER | -
ATP:D-ribose-5-phosphate diphosphotransferase | H(+) + AMP + 5-phosphoribosyl diphosphate <=> ATP + D-ribose 5-phosphate | intracellular | 2.7.6.1 | SSUSC84_0020 or SSUSC84_0961 or MetaCyc_GJFC_40_MONOMER or MetaCyc_GJFC_1026_MONOMER | -
D-Ribose 1,5-phosphomutase | alpha-D-ribose 1-phosphate(2-) <=> D-ribose 5-phosphate | intracellular | 5.4.2.2, 5.4.2.7 | SSUSC84_1299 or SSUSC84_0611 or MetaCyc_GJFC_1369_MONOMER | -
D-ribose-5-phosphate aldose-ketose-isomerase | D-ribulose 5-phosphate(2-) <=> D-ribose 5-phosphate | intracellular | 5.3.1.20, 5.3.1.6 | SSUSC84_1300 or MetaCyc_GJFC_1370_MONOMER | -
D-Ribulose-5-phosphate 3-epimerase | D-xylulose 5-phosphate(2-) <=> D-ribulose 5-phosphate(2-) | intracellular | 5.1.3.1 | SSUSC84_1807 or MetaCyc_GJFC_1882_MONOMER | -
D-Fructose 6-phosphate:D-glyceraldehyde-3-phosphate glycolaldehyde transferase | D-xylulose 5-phosphate(2-) + D-erythrose 4-phosphate(2-) <=> D-glyceraldehyde 3-phosphate + beta-D-fructofuranose 6-phosphate(2-) | intracellular | 2.2.1.1 | SSUSC84_0173 or SSUSC84_0174 or SSUSC84_1861 or MetaCyc_GJFC_210_MONOMER or MetaCyc_GJFC_211_MONOMER or MetaCyc_GJFC_1938_MONOMER | -
sedoheptulose-7-phosphate:D-glyceraldehyde-3-phosphate glyceronetransferase | D-erythrose 4-phosphate(2-) + beta-D-fructofuranose 6-phosphate(2-) <=> sedoheptulose 7-phosphate(2-) + D-glyceraldehyde 3-phosphate | intracellular | 2.2.1.2 | SSUSC84_0634 or MetaCyc_GJFC_696_MONOMER | -
D-Xylulose 5-phosphate D-glyceraldehyde-3-phosphate-lyase (adding phosphate; acetyl-phosphate-forming) | H2O + acetyl phosphate(2-) + D-glyceraldehyde 3-phosphate <=> D-xylulose 5-phosphate(2-) + phosphate | intracellular | 4.1.2.22, 4.1.2.9 | - | -
ATP:D-fructose-6-phosphate 1-phosphotransferase | H(+) + D-fructofuranose 1,6-bisphosphate(4-) + ADP <=> ATP + beta-D-fructofuranose 6-phosphate(2-) | intracellular | 2.7.1.11 | SSUSC84_0478 or MetaCyc_GJFC_539_MONOMER | -
alpha-D-Glucose 6-phosphate ketol-isomerase | beta-D-fructofuranose 6-phosphate(2-) <=> alpha-D-glucose 6-phosphate(2-) | intracellular | 5.3.1.9 | SSUSC84_1858 or MetaCyc_GJFC_1934_MONOMER | -
D-Fructose-1,6-bisphosphate 1-phosphohydrolase | H2O + D-fructofuranose 1,6-bisphosphate(4-) <=> beta-D-fructofuranose 6-phosphate(2-) + phosphate | intracellular | 3.1.3.11 | SSUSC84_0478 | -
ADP:D-fructose-6-phosphate 1-phosphotransferase | H(+) + AMP + D-fructofuranose 1,6-bisphosphate(4-) <=> ADP + beta-D-fructofuranose 6-phosphate(2-) | intracellular | 2.7.1.146 | SSUSC84_0478 | -
ATP:(R)-glycerate 2-phosphotransferase | H(+) + 2-phospho-D-glycerate + ADP <=> D-glycerate + ATP | intracellular | 2.7.1.165, 2.7.1.31 | MetaCyc_GJFC_1422_MONOMER | -

Genes: SSUSC84_0300, MetaCyc_GJFC_339_MONOMER, SSUSC84_0478, MetaCyc_GJFC_539_MONOMER, SSUSC84_1858, MetaCyc_GJFC_1934_MONOMER, SSUSC84_1042, SSUSC84_1094, MetaCyc_GJFC_1158_MONOMER, SSUSC84_1299, MetaCyc_GJFC_1369_MONOMER, SSUSC84_0977, MetaCyc_GJFC_1042_MONOMER, SSUSC84_0020, SSUSC84_0961, MetaCyc_GJFC_40_MONOMER, MetaCyc_GJFC_1026_MONOMER, SSUSC84_0611, SSUSC84_0173, SSUSC84_0174, SSUSC84_1861, MetaCyc_GJFC_210_MONOMER, MetaCyc_GJFC_211_MONOMER, MetaCyc_GJFC_1938_MONOMER, SSUSC84_1300, MetaCyc_GJFC_1370_MONOMER, SSUSC84_1807, MetaCyc_GJFC_1882_MONOMER, SSUSC84_1567, MetaCyc_GJFC_1640_MONOMER, SSUSC84_1345, MetaCyc_GJFC_1127_MONOMER, SSUSC84_1063, SSUSC84_1045, SSUSC84_1095, MetaCyc_GJFC_1109_MONOMER, SSUSC84_0634, MetaCyc_GJFC_696_MONOMER, MetaCyc_GJFC_1422_MONOMER, MetaCyc_GJFC_1784_MONOMER, MetaCyc_GJFC_703_MONOMER